Glutamate metabolism in Salmonella enterica subsp enterica serovar Enteritidis str 635290 58
Subsystem of AGORA2 Salmonella enterica subsp enterica serovar Enteritidis str 635290 58, a genome-scale metabolic model of Salmonella enterica subsp enterica serovar Enteritidis str 635290 58, version 2.01. It holds 9 reactions and 14 genes.

reaction | equation | compartment | EC | gene rule | PMID
GLUR: glutamate racemase | D-Glutamate <-> L-glutamate | cytosol | 5.1.1.3 | 887067.3.1757.peg | -
ALATA_L: L-Alanine Transaminase | 2-Oxoglutarate + L-alanine <-> L-glutamate + Pyruvate | cytosol | 2.6.1.2 | 887067.3.1102.peg | -
GLNS: Glutamine Synthetase | ATP + L-glutamate + Ammonium -> ADP + L-glutamine + H+ + phosphate | cytosol | 6.3.1.2 | 887067.3.1897_18.peg | -
GLUN: glutaminase | L-glutamine + H2O -> L-glutamate + Ammonium | cytosol | 1.4.1.13, 1.4.7.1, 3.5.1.2, 3.5.1.38, 4.3.3.6, 6.3.4.2, 6.3.5.2, 6.3.5.4, 6.3.5.5 | 887067.3.2958.peg | -
GLUOX: L-Glutamate:NADP+ oxidoreductase (transaminating) | 2 L-glutamate + NADP+ <-> 2-Oxoglutarate + L-glutamine + H+ + NADPH | cytosol | 1.4.1.13 | SEEE9058_RS28650 and (SEEE9058_RS36645 or SEEE9058_RS43195 or SEEE9058_RS28655) | -
ABTA: 4-aminobutyrate transaminase | 4-Aminobutanoate + 2-Oxoglutarate -> L-glutamate + Succinic semialdehyde | cytosol | 2.6.1.19 | SEEE9058_RS42795 | -
GLUSx: glutamate synthase (NADH2) | 2-Oxoglutarate + L-glutamine + H+ + NADH -> 2 L-glutamate + NAD+ | cytosol | 1.4.1.13 | 887067.3.2693_2.peg or 887067.3.987_1.peg or 887067.3.988_2.peg | -
P5CD: 1-pyrroline-5-carboxylate dehydrogenase | 1-Pyrroline-5-carboxylate + 2 H2O + NAD+ -> L-glutamate + H+ + NADH | cytosol | 1.5.1.12 | SEEE9058_RS46115 or SEEE9058_RS39915 | -
PUTA3: 1-pyrroline-5-carboxylate dehydrogenase | L-Glutamate 5-semialdehyde + H2O + NAD+ -> L-glutamate + 2 H+ + NADH | cytosol | 1.5.1.12 | SEEE9058_RS39915 or SEEE9058_RS46115 | -